Pantothenate and CoA biosynthesis in Pongo abelii
Subsystem of Path2Models BMID000000140269, a genome-scale metabolic model of Pongo abelii. It holds 17 reactions and 18 genes.
The model assigns no subsystems; reactions are grouped by the KEGG pathway of their KEGG reaction, so a group may be only a fragment of its pathway. Arrows are two-way because the pipeline did not curate directions.

1. 5,6-Dihydrouracil:NADP+ oxidoreductase (MNXR1810_i), EC 1.3.1.1, 1.3.1.2
   H(+) + uracil + NADPH <=> NADP(+) + 5,6-dihydrouracil  (intracellular)
   Genes: DPYD

2. 5,6-Dihydrouracil amidohydrolase (MNXR1580_i), EC 3.5.2.2
   H2O + 5,6-dihydrouracil <=> H(+) + N-carbamoyl-beta-alaninate  (intracellular)
   Genes: DPYS

3. N-Carbamoyl-beta-alanine amidohydrolase (MNXR5290_i), EC 3.5.1.6
   2 H(+) + H2O + N-carbamoyl-beta-alaninate <=> CO(2) + beta-alanine zwitterion + NH4(+)  (intracellular)
   Genes: UPB1

4. L-aspartate 1-carboxy-lyase (beta-alanine-forming) (MNXR855_i), EC 4.1.1.11, 4.1.1.15
   H(+) + L-aspartate(1-) <=> CO(2) + beta-alanine zwitterion  (intracellular)
   Genes: GAD1 or GAD2

5. N-[(R)-4'-Phosphopantothenoyl]-L-cysteine carboxy-lyase (MNXR4382_i), EC 4.1.1.36
   H(+) + N-[(R)-4-phosphonatopantothenoyl]-L-cysteinate <=> CO(2) + D-pantetheine 4'-phosphate  (intracellular)
   Genes: PPCDC

6. Dephospho-CoA nucleotidohydrolase (MNXR1773_i), EC 3.6.1.9
   H2O + 3'-dephospho-CoA(2-) <=> 2 H(+) + AMP + D-pantetheine 4'-phosphate  (intracellular)
   Genes: ENPP3 or ENPP1 or COASY

7. ATP:pantothenate 4'-phosphotransferase (MNXR5843_i), EC 2.7.1.33, 2.7.1.34
   H(+) + D-pantetheine 4'-phosphate + ADP <=> pantetheine + ATP  (intracellular)
   Genes: PANK4 or PANK2 or PANK3

8. (R)-pantetheine amidohydrolase (MNXR4361_i), EC 3.5.1.92
   pantetheine + H2O <=> cysteaminium + (R)-pantothenate  (intracellular)
   Genes: LOC100436777 or VNN1

9. ATP:pantothenate 4'-phosphotransferase (MNXR4362_i), EC 2.7.1.33
   H(+) + (R)-4'-phosphopantothenate + ADP <=> ATP + (R)-pantothenate  (intracellular)
   Genes: PANK4 or PANK2 or PANK3

10. ATP:pantetheine-4'-phosphate adenylyltransferase (MNXR4514_i), EC 2.7.7.3
   H(+) + ATP + D-pantetheine 4'-phosphate <=> diphosphate(3-) + 3'-dephospho-CoA(2-)  (intracellular)
   Genes: COASY or ENPP3 or ENPP1

11. ATP:dephospho-CoA 3'-phosphotransferase (MNXR1772_i), EC 2.7.1.24
   H(+) + CoA + ADP <=> ATP + 3'-dephospho-CoA(2-)  (intracellular)
   Genes: COASY

12. (R)-4'-Phosphopantothenate:L-cysteine ligase (MNXR4401_i), EC 6.3.2.5
   H(+) + diphosphate(3-) + AMP + N-[(R)-4-phosphonatopantothenoyl]-L-cysteinate <=> ATP + (R)-4'-phosphopantothenate + L-cysteine zwitterion  (intracellular)
   Genes: 100457154

13. (R)-4'-Phosphopantothenate:L-cysteine ligase (MNXR4400_i), EC 6.3.2.5
   (R)-4'-phosphopantothenate + L-cysteine zwitterion + CTP(3-) <=> H(+) + diphosphate(3-) + CMP + N-[(R)-4-phosphonatopantothenoyl]-L-cysteinate  (intracellular)
   Genes: 100457154

14. ATP:pantothenate 4'-phosphotransferase (MNXR15661_i), EC 2.7.1.33
   H(+) + N-[(R)-4-phosphonatopantothenoyl]-L-cysteinate + ADP <=> ATP + N-[(R)-pantothenoyl]-L-cysteinate  (intracellular)
   Genes: PANK4 or PANK2 or PANK3

15. 5,6-Dihydrouracil:NAD+ oxidoreductase (MNXR5810_i), EC 1.3.1.1
   H(+) + NADH(2-) + uracil <=> 5,6-dihydrouracil + NAD(+)  (intracellular)
   Genes: DPYD

16. L-Valine:2-oxoglutarate aminotransferase (MNXR32586_i), EC 2.6.1.42, 2.6.1.6
   3-methyl-2-oxobutanoate + L-glutamate <=> L-valine zwitterion + 2-oxoglutarate  (intracellular)
   Genes: BCAT2 or BCAT1

17. CoA:apo-[acyl-carrier-protein] pantetheinephosphotransferase (MNXR35618_i), EC 2.7.8.-, 2.7.8.7
   CoA + apo-[acyl-carrier protein] <=> adenosine 3',5'-bisphosphate + holo-[acyl-carrier protein]  (intracellular)
   Genes: AASDHPPT